One subsystem of AGORA2 Helicobacter pylori Hp P 8b, a genome-scale metabolic model of Helicobacter pylori Hp P 8b, version 2.01: 9 reactions and 7 genes.
Reactions are grouped by the subsystem they have in other AGORA2 strains.

1. acetyl-CoA C-acyltransferase (butanoyl-CoA) (r), EC 2.3.1.16
   Acetyl-CoA + Butanoyl-CoA ⇌ 3-Oxohexanoyl-CoA + CoA  (cytoplasm)
   Genes: AYS22_RS03595 or AYS22_RS03595 or WP_001006932.1

2. acetyl-CoA C-acyltransferase (hexanoyl-CoA) (r), EC 2.3.1.16
   Acetyl-CoA + Hexanoyl-CoA (n-C6:0CoA) ⇌ 3-Oxooctanoyl-CoA + CoA  (cytoplasm)
   Genes: AYS22_RS03595

3. acetyl-CoA C-acyltransferase (octanoyl-CoA) (r), EC 2.3.1.16
   Acetyl-CoA + Octanoyl-CoA (n-C8:0CoA) ⇌ 3-Oxodecanoyl-CoA + CoA  (cytoplasm)
   Genes: AYS22_RS03595

4. acetyl-CoA C-acyltransferase (decanoyl-CoA) (r), EC 2.3.1.16
   Acetyl-CoA + Decanoyl-CoA (n-C10:0CoA) ⇌ 3-Oxododecanoyl-CoA + CoA  (cytoplasm)
   Genes: AYS22_RS03595

5. acetyl-CoA C-acyltransferase (dodecanoyl-CoA) (r), EC 2.3.1.16
   Acetyl-CoA + Dodecanoyl-CoA (n-C12:0CoA) ⇌ 3-Oxotetradecanoyl-CoA + CoA  (cytoplasm)
   Genes: AYS22_RS03595

6. acetyl-CoA C-acyltransferase (tetradecanoyl-CoA) (r), EC 2.3.1.16
   Acetyl-CoA + Tetradecanoyl-CoA (n-C14:0CoA) ⇌ 3-oxopalmitoyl-CoA(4-) + CoA  (cytoplasm)
   Genes: AYS22_RS03595

7. O-Acylcarnitine acylhydrolase
   H2O + O-Acylcarnitine ⇌ R total + L-Carnitine + H+  (cytoplasm)
   Genes: WP_000542238.1

8. Acetyl Coenzyme A Acp Transacylase, EC 2.3.1.38
   acyl carrier protein + Acetyl-CoA ⇌ Acetyl-ACP + CoA  (cytoplasm)
   Genes: AYS22_RS02900 and AYS22_RS01390

9. Palmitoyl-CoA:retinol O-acyltransferase
   O2 + Palmitoyl-CoA (n-C16:0CoA) + All-trans-Retinol → Retinyl Palmitate + CoA + H2O  (cytoplasm)
   Genes: WP_001191490.1 or AYS22_RS04615

Genes: AYS22_RS03595, WP_001006932.1, WP_000542238.1, AYS22_RS02900, AYS22_RS01390, WP_001191490.1, AYS22_RS04615

Subsystem: Fatty acid oxidation